Glutathione metabolism in Shimwellia blattae (strain ATCC 29907 / DSM 4481 / JCM 1650 / NBRC 105725 / CDC 9005-74)
Subsystem of Path2Models BMID000000142209, a genome-scale metabolic model of Shimwellia blattae (strain ATCC 29907 / DSM 4481 / JCM 1650 / NBRC 105725 / CDC 9005-74). It holds 13 reactions and 16 genes.
The model assigns no subsystems; reactions are grouped by the KEGG pathway of their KEGG reaction, so a group may be only a fragment of its pathway. Arrows are two-way because the pipeline did not curate directions.

1. D-glucose-6-phosphate:NADP+ 1-oxidoreductase (MNXR2456_i), EC 1.1.1.49
   H(+) + 6-O-phosphono-D-glucono-1,5-lactone + NADPH <=> NADP(+) + beta-D-glucose 6-phosphate(2-)  (intracellular)
   Genes: EBL_c23130

2. 6-phospho-D-gluconate:NADP+ 2-oxidoreductase (decarboxylating) (MNXR2793_i), EC 1.1.1.-, 1.1.1.44
   CO(2) + D-ribulose 5-phosphate(2-) + NADPH <=> 6-phosphonatooxy-D-gluconate + NADP(+)  (intracellular)
   Genes: EBL_c14530

3. Isocitrate:NADP+ oxidoreductase (decarboxylating) (MNXR31729_i), EC 1.1.1.42
   CO(2) + 2-oxoglutarate + NADPH <=> NADP(+) + isocitrate(3-)  (intracellular)
   Genes: EBL_c23670

4. glutathione:NADP+ oxidoreductase (MNXR2826_i), EC 1.6.4.2, 1.8.1.7
   H(+) + glutathione disulfide(2-) + NADPH <=> NADP(+) + 2 glutathione  (intracellular)
   Genes: EBL_c01650

5. glutathione:hydrogen-peroxide oxidoreductase (MNXR2828_i), EC 1.11.1.9
   hydrogen peroxide + 2 glutathione <=> glutathione disulfide(2-) + 2 H2O  (intracellular)
   Genes: EBL_c15970

6. gamma-L-glutamyl-L-cysteine:glycine ligase (ADP-forming) (MNXR2832_i), EC 6.3.2.3
   H(+) + glutathione + ADP + phosphate <=> glycine + ATP + L-gamma-glutamyl-L-cysteinate(1-)  (intracellular)
   Genes: EBL_c05720

7. L-glutamate:L-cysteine gamma-ligase (ADP-forming) (MNXR32879_i), EC 6.3.2.2
   H(+) + L-gamma-glutamyl-L-cysteinate(1-) + ADP + phosphate <=> ATP + L-cysteine zwitterion + L-glutamate  (intracellular)
   Genes: EBL_c09030

8. L-cysteinylglycine dipeptidase (MNXR718_i), EC 3.4.11.1, 3.4.11.2, 3.4.11.23, 3.4.13.-, 3.4.13.18, 3.4.13.3
   H2O + L-cysteinylglycine <=> glycine + L-cysteine zwitterion  (intracellular)
   Genes: EBL_c24890 or EBL_c34900 or EBL_c10350 or EBL_c31230

9. R04951 (MNXR15854_i), EC 3.4.11.1, 3.4.11.2, 3.4.11.23, 3.4.13.-
   H2O + R-S-Cysteinylglycine <=> S-alkyl-L-cysteine + glycine  (intracellular)
   Genes: EBL_c24890 or EBL_c34900 or EBL_c10350 or EBL_c31230

10. RX:glutathione R-transferase (MNXR51629_i), EC 2.5.1.18
   hexyl group + R-S-Glutathione <=> glutathione + RX  (intracellular)
   Genes: EBL_c22740 or EBL_c36420

11. gamma-L-glutamyl-L-cysteinyl-glycine:spermidine ligase (ADP-forming) (MNXR2823_i), EC 6.3.1.8, 6.3.1.9
   H(+) + glutathionylspermidinium(2+) + ADP + phosphate <=> spermidine(3+) + ATP + glutathione  (intracellular)
   Genes: EBL_c18200

12. gamma-L-glutamyl-L-cysteinyl-glycine:spermidine amidase (MNXR2822_i), EC 3.5.1.-, 3.5.1.78
   spermidine(3+) + glutathione <=> glutathionylspermidinium(2+) + H2O  (intracellular)
   Genes: EBL_c18200

13. L-ornithine carboxy-lyase (putrescine-forming) (MNXR3986_i), EC 4.1.1.17
   H(+) + L-ornithinium(1+) <=> putrescine + CO(2)  (intracellular)
   Genes: EBL_c06460 or EBL_c35040